Pathway: Cysteine and methionine metabolism - Rickettsia endosymbiont of Culicoides impunctatus
KEGG pathway rem00270
Organism: Rickettsia endosymbiont of Culicoides impunctatus (Prokaryotes > Bacteria > Alphaproteobacteria > Rickettsia)
Projected from a reference pathway through KEGG orthologs, so not all of it need apply to this organism.
Only part of this genome's gene assignments is listed here.
Class: Metabolism > Amino acid metabolism

[Reactions]
- L-Methionine => S-Adenosyl-L-methionine. Orthophosphate + Diphosphate + S-Adenosyl-L-methionine <=> ATP + L-Methionine + H2O (R00177, EC 2.5.1.6). Catalysed by S-adenosylmethionine synthetase: metK (LF885_05430).
- 5'-Methylthioadenosine => S-Methyl-5-thio-D-ribose 1-phosphate. 5'-Methylthioadenosine + Orthophosphate <=> Adenine + S-Methyl-5-thio-D-ribose 1-phosphate (R01402, EC 2.4.2.28). Catalysed by purine-nucleoside/S-methyl-5'-thioadenosine phosphorylase / adenosine deaminase: pgeF (LF885_01565).
- 4-Phospho-L-aspartate => L-Aspartate 4-semialdehyde. L-Aspartate 4-semialdehyde + Orthophosphate + NADP+ <=> 4-Phospho-L-aspartate + NADPH + H+ (R02291, EC 1.2.1.11). Catalysed by aspartate-semialdehyde dehydrogenase: asd (LF885_03890).
- 2-Oxobutanoate <=> (S)-2-Aminobutanoate. (S)-2-Aminobutanoate + 2-Oxoglutarate <=> 2-Oxobutanoate + L-Glutamate (R10991, EC 2.6.1.42). Catalysed by branched-chain amino acid aminotransferase: LF885_00415.
- (2R)-3-Sulfolactate <=> 3-Sulfopyruvate. (2R)-3-Sulfolactate + NAD+ <=> 3-Sulfopyruvate + NADH + H+ (R07136, EC 1.1.1.37). Catalysed by malate dehydrogenase: mdh (LF885_04150).
